One subsystem of Model Exported from COBRA Toolbox (emilpaulitz/PCM), a genome-scale metabolic model of an organism or community that the file does not name: 7 reactions and 7 genes.

- 10-Formyltetrahydrofolate + 5-amino-1-(5-phospho-D-ribosyl)imidazole-4-carboxamide → 5,6,7,8-Tetrahydrofolate + 5-Formamidoimidazole-4-carboxamide ribotide in the chloroplast. AICAR transformylase (EC 2.1.2.3), encoded by ATJea_2G34090.
- Adenosine 5-triphosphate + Glycine + 5-phospho-beta-D-ribosylaminium → Adenosine 5-diphosphate + Orthophosphate + H+, proton + 5-phosphoribosylglycineamide in the chloroplast. PRAM_GAR lygase (EC 6.3.4.13), encoded by ATJea_1G18680.
- 10-Formyltetrahydrofolate + 5-phosphoribosylglycineamide → H+, proton + 5,6,7,8-Tetrahydrofolate + 5-phosphoribosyl-formylglycinamide in the chloroplast. MTHF_nfgar formyltransferase (EC 2.1.2.2), encoded by ATJea_1G37880.
- H2O, water + Adenosine 5-triphosphate + Glutamine + 5-phosphoribosyl-formylglycinamide → Adenosine 5-diphosphate + Orthophosphate + Glutamate + H+, proton + 5-phosphoribosyl-N-formyl glycineamidine in the chloroplast. FGAM_L-glutamate amido-ligase (EC 6.3.5.3), encoded by ATJea_1G66630.
- Adenosine 5-triphosphate + 5-phosphoribosyl-N-formyl glycineamidine → Adenosine 5-diphosphate + Orthophosphate + H+, proton + 5-Aminoimidazole ribonucleotide in the chloroplast. 2-Formamido-5-phospo-ribosyl acetamide cyclo-ligase (EC 6.3.3.1), encoded by ATJea_3G50460.
- CO2, carbon dioxide + 5-Aminoimidazole ribonucleotide → H+, proton + 5-amino-1-(5-phosphonato-D-ribosyl)imidazolium-4-carboxylate in the chloroplast. PIMCAR carboxy-lyase (EC 4.1.1.21), encoded by ATJea_2G36650.
- Adenosine 5-triphosphate + Aspartate + 5-amino-1-(5-phosphonato-D-ribosyl)imidazolium-4-carboxylate → Adenosine 5-diphosphate + Orthophosphate + 2 H+, proton + (2S)-2-[5-amino-1-(5-O-phosphonato-beta-D-ribosyl)imidazole-4-carboxamido]succinate in the chloroplast. SAICAR synthetase (EC 6.3.2.6), encoded by ATJea_3G30320.

Subsystem: IMP synthesis